AGORA2 Staphylococcus epidermidis NIHLM053: Galactose metabolism
Organism: Staphylococcus epidermidis NIHLM053
6 reactions and 11 genes.

- H2O + Lactose 6-phosphate <=> 6-Phospho-D-galactose + beta D-glucose in the cytosol. 6-phospho-beta-galactosidase (EC 3.2.1.85), encoded by WP_002447347.1 or HMPREF9988_RS00560.
- 6-Phospho-D-galactose <=> D-Tagatose 6-phosphate in the cytosol. galactose-6-phosphate isomerase (EC 5.3.1.26), encoded by HMPREF9988_RS00590 or HMPREF9988_RS00585.
- 2-Dehydro-3-deoxy-D-galactonate 6-phosphate <=> Glyceraldehyde 3-phosphate + Pyruvate in the cytosol. 2-dehydro-3-deoxy-6-phosphogalactonate aldolase (EC 4.1.2.21), encoded by folB [WP_001832204.1] or HMPREF9988_RS04970 or WP_002497165.1.
- D-Tagatose 1,6-biphosphate <=> Dihydroxyacetone phosphate + Glyceraldehyde 3-phosphate in the cytosol. Tagatose-bisphosphate aldolase (EC 4.1.2.40), encoded by HMPREF9988_RS00575.
- D-Glucose 1-phosphate + H+ + UTP <=> Diphosphate + UDPglucose in the cytosol. UTP-Glucose-1-Phosphate Uridylyltransferase (EC 2.7.7.9), encoded by WP_002490646.1 or HMPREF9988_RS06785.
- UDPglucose <=> UDP-D-galactose(2-) in the cytosol. UDPglucose 4-Epimerase (EC 5.1.3.2), encoded by WP_002496960.1.

Genes: WP_002447347.1, HMPREF9988_RS00560, folB, HMPREF9988_RS04970, WP_002497165.1, HMPREF9988_RS00590, HMPREF9988_RS00585, WP_002490646.1, HMPREF9988_RS06785, HMPREF9988_RS00575, WP_002496960.1